# Sulfur cycle - Actinomyces marmotae
KEGG pathway amam01320
Organism: Actinomyces marmotae (Prokaryotes > Bacteria > Actinomycetota > Actinomyces)
Projected from a reference pathway through KEGG orthologs, so not all of it need apply to this organism.
Class: Pathway map

## Assimilatory sulfate reduction, sulfate => H2S (module M00176, partly present)
1. Sulfate => Adenylyl sulfate. ATP + Sulfate <=> Diphosphate + Adenylyl sulfate (R00529, EC 2.7.7.4). Catalysed by sulfate adenylyltransferase subunit 1: HPC72_07350; sulfate adenylyltransferase subunit 2: cysD (HPC72_07345).
2. Adenylyl sulfate => 3'-Phosphoadenylyl sulfate. Reaction R00509. No gene is listed for this step.
3. 3'-Phosphoadenylyl sulfate => Sulfite. Thioredoxin + 3'-Phosphoadenylyl sulfate <=> Thioredoxin disulfide + Sulfite + Adenosine 3',5'-bisphosphate (R02021, EC 1.8.4.8). Catalysed by phosphoadenosine phosphosulfate reductase: HPC72_07340.
4. Sulfite => Hydrogen sulfide. Hydrogen sulfide + 6 Oxidized ferredoxin + 3 H2O <=> Sulfite + 6 Reduced ferredoxin + 6 H+ (R00859, EC 1.8.7.1). Catalysed by sulfite reductase (ferredoxin): HPC72_07335.

## Further reactions
Hydrogen sulfide => L-Cysteine. O-Acetyl-L-serine + Hydrogen sulfide <=> L-Cysteine + Acetate (R00897, EC 2.5.1.47). Catalysed by cysteine synthase: cysK (HPC72_07595).

## Other genes on the map
HPC72_04615: DoxX family protein [K16937; EC 1.8.5.2]

## Modules complete in this genome
Cysteine biosynthesis, serine => cysteine (M00021)
